# Sulfur cycle - Ectopseudomonas oleovorans
KEGG pathway ppse01320
Organism: Ectopseudomonas oleovorans (Prokaryotes > Bacteria > other Gammaproteobacteria > Ectopseudomonas)
Derived from the reference map by orthology, which does not show that the pathway is active here.
Class: Pathway map

[Assimilatory sulfate reduction, sulfate => H2S (module M00176, complete in this genome)]
Step 1: Sulfate => Adenylyl sulfate. ATP + Sulfate <=> Diphosphate + Adenylyl sulfate (R00529, EC 2.7.7.4). Catalysed by bifunctional enzyme CysN/CysC: BN5_3491; sulfate adenylyltransferase subunit 2: BN5_3492.
Step 2: Adenylyl sulfate => 3'-Phosphoadenylyl sulfate. ATP + Adenylyl sulfate <=> ADP + 3'-Phosphoadenylyl sulfate (R00509, EC 2.7.1.25). Catalysed by bifunctional enzyme CysN/CysC: BN5_3491.
Step 3: 3'-Phosphoadenylyl sulfate => Sulfite. Thioredoxin + 3'-Phosphoadenylyl sulfate <=> Thioredoxin disulfide + Sulfite + Adenosine 3',5'-bisphosphate (R02021, EC 1.8.4.8). Catalysed by phosphoadenosine phosphosulfate reductase: cysH (BN5_2147).
Step 4: Sulfite => Hydrogen sulfide. Hydrogen sulfide + 3 NADP+ + 3 H2O <=> Sulfite + 3 NADPH + 3 H+ (R00858, EC 1.8.1.2). Catalysed by sulfite reductase (NADPH) flavoprotein alpha-component: cysJ (BN5_0692); sulfite reductase (NADPH) hemoprotein beta-component: cysI1 (BN5_1354), cysI3 (BN5_1900), sir (BN5_2026).

[Further reactions]
* Thiosulfate => Sulfate. Thiosulfate + 5 H2O + 8 Ferricytochrome c <=> 2 Sulfate + 8 Ferrocytochrome c + 10 H+ (R10151). Catalysed by sulfur-oxidizing protein SoxY: BN5_2345.
* Hydrogen sulfide => L-Cysteine. O-Acetyl-L-serine + Hydrogen sulfide <=> L-Cysteine + Acetate (R00897, EC 2.5.1.47). Catalysed by cysteine synthase: cysK1 (BN5_1627), cysK3 (BN5_1628).

[Modules complete in this genome]
* Cysteine biosynthesis, serine => cysteine (M00021)
* Assimilatory sulfate reduction, sulfate => H2S (M00176)
